iAF987 (lolmomarchal/BMI_206_project): Biomass and maintenance functions
Organism: an organism or community that the file does not name
3 reactions.
The model file names no subsystems; reactions are grouped by the subsystem or pathway that their identifiers have in BiGG, VMH, KEGG or MetaCyc, so a group may be only a fragment of its pathway.

reaction | equation | compartment | EC | gene rule | PMID
Biomass reaction | 0.000223 (6R)-10-formyltetrahydrofolate(2-) [cytosol] + 0.000223 2-demethylmenaquinol-8 [cytosol] + 2.5e-05 di-mu-sulfido-diiron(2+) [cytosol] + 0.000248 tetra-mu3-sulfido-tetrairon(2+) [cytosol] + 0.000223 5-Methyltetrahydrofolate [cytosol] + 0.000279 acetyl-CoA(4-) [cytosol] + 0.000223 cobamamide [cytosol] + 0.49649 L-alanine [cytosol] + 0.000223 (S)-S-adenosyl-L-methionine [cytosol] + 0.28589 L-argininium(1+) [cytosol] + 0.23298 L-asparagine [cytosol] + 0.23298 L-aspartate(1-) [cytosol] + 79.2987 ATP(4-) [cytosol] + 0.000116 Bis-molybdopterin guanine dinucleotide [cytosol] + 2e-06 biotinate [cytosol] + 0.004954 calcium(2+) [cytosol] + 0.000223 chorismate(2-) [cytosol] + 0.004954 chloride [cytosol] + 0.00122 Cardiolipin (tetratetradecanoyl, n-C14:0) [periplasm] + 0.003683 Cardiolipin (tetrahexadecanoyl, n-C16:0) [periplasm] + 0.005393 Cardiolipin (tetrahexadec-9-enoyl, n-C16:1) [periplasm] + 0.000215 Cardiolipin (tetraoctadec-11-enoyl, n-C18:1) [periplasm] + 0.000168 coenzyme A(4-) [cytosol] + 2.4e-05 cobalt(2+) [cytosol] + 0.075407 CTP(4-) [cytosol] + 0.000675 copper(2+) [cytosol] + 0.088513 L-cysteine zwitterion [cytosol] + 0.032312 dATP(4-) [cytosol] + 0.047392 dCTP(4-) [cytosol] + 0.047392 dGTP(4-) [cytosol] + 0.032312 dTTP(4-) [cytosol] + 0.000223 Flavin adenine dinucleotide oxidized [cytosol] + 0.013822 iron(2+) [cytosol] + 0.254349 L-glutamine [cytosol] + 0.254349 L-glutamate(1-) [cytosol] + 0.592125 glycine [cytosol] + 0.185024 Glycogen [cytosol] + 0.013207 4-Amino-4-deoxy-L-arabinose modified core oligosaccharide lipid A (G. metallireducens, variant 1) [extra-organism] + 0.121489 GTP(4-) [cytosol] + 74.0306 water [cytosol] + 0.000223 ferroheme o(2-) [cytosol] + 0.091566 L-histidine zwitterion [cytosol] + 0.2808 L-isoleucine zwitterion [cytosol] + 0.18579 potassium(1+) [cytosol] + 0.43545 L-leucine zwitterion [cytosol] + 0.33167 L-lysinium(1+) [cytosol] + 3.1e-05 malonyl-CoA(5-) [cytosol] + 0.14854 L-methionine [cytosol] + 0.008257 magnesium(2+) [cytosol] + 0.000223 (6R)-5,10-methylenetetrahydrofolate(2-) [cytosol] + 0.000658 manganese(2+) [cytosol] + 7e-06 molybdate [cytosol] + 7e-06 Molybdopterin guanine dinucleotide [cytosol] + 0.000223 menaquinol-8 [cytosol] + 0.001614 Two linked disacharide tripeptide murein units (uncrosslinked, middle of chain) [periplasm] + 0.000726 Two disacharide linked murein units, tripeptide crosslinked tetrapeptide (A2pm->D-ala) (middle of chain) [periplasm] + 0.006457 Two linked disacharide tetrapeptide murein units (uncrosslinked, middle of chain) [periplasm] + 0.006538 Two disacharide linked murein units, tetrapeptide corsslinked tetrapeptide (A2pm->D-ala) (middle of chain) [periplasm] + 0.000807 Three disacharide linked murein units (tetrapeptide crosslinked tetrapeptide (A2pm->D-ala) & tetrapeptide corsslinked tetrapeptide (A2pm->D-ala)) (middle of chain) [periplasm] + 0.001787 NAD(1-) [cytosol] + 4.5e-05 NADH(2-) [cytosol] + 0.000112 NADP(3-) [cytosol] + 0.000335 NADPH(4-) [cytosol] + 0.012386 ammonium [cytosol] + 0.000307 nickel(2+) [cytosol] + 0.005125 Phosphatidylethanolamine (ditetradecanoyl, n-C14:0) [cytosol] + 0.013178 Phosphatidylethanolamine (ditetradecanoyl, n-C14:0) [periplasm] + 0.015467 1,2-dihexadecanoyl-sn-glycero-3-phosphoethanolamine zwitterion [cytosol] + 0.039773 1,2-dihexadecanoyl-sn-glycero-3-phosphoethanolamine zwitterion [periplasm] + 0.022649 Phosphatidylethanolamine (dihexadec-9enoyl, n-C16:1) [cytosol] + 0.058241 Phosphatidylethanolamine (dihexadec-9enoyl, n-C16:1) [periplasm] + 0.002327 Phosphatidylethanolamine (dioctadec-11-enoyl, n-C18:1) [cytosol] + 0.000905 Phosphatidylethanolamine (dioctadec-11-enoyl, n-C18:1) [periplasm] + 0.002372 Phosphatidylglycerol (ditetradecanoyl, n-C14:0) [cytosol] + 0.002021 Phosphatidylglycerol (ditetradecanoyl, n-C14:0) [periplasm] + 0.007159 Phosphatidylglycerol (dihexadecanoyl, n-C16:0) [cytosol] + 0.006098 Phosphatidylglycerol (dihexadecanoyl, n-C16:0) [periplasm] + 0.010483 Phosphatidylglycerol (dihexadec-9-enoyl, n-C16:1) [cytosol] + 0.00893 Phosphatidylglycerol (dihexadec-9-enoyl, n-C16:1) [periplasm] + 0.000357 Phosphatidylglycerol (dioctadec-11-enoyl, n-C18:1) [cytosol] + 0.000419 Phosphatidylglycerol (dioctadec-11-enoyl, n-C18:1) [periplasm] + 0.179062 L-phenylalanine zwitterion [cytosol] + 0.000223 ferroheme b(2-) [cytosol] + 0.213653 L-proline [cytosol] + 0.030683 1,4-butanediammonium [cytosol] + 0.000223 pyridoxal 5'-phosphate(2-) [cytosol] + 0.000223 riboflavin [cytosol] + 0.208566 L-serine [cytosol] + 0.000223 siroheme(8-) [cytosol] + 0.004129 sulfate [cytosol] + 0.00607 spermidine(3+) [cytosol] + 9.8e-05 succinyl-CoA(5-) [cytosol] + 0.000223 (6S)-5,6,7,8-tetrahydrofolate(2-) [cytosol] + 0.000223 thiamine(1+) diphosphate(3-) [cytosol] + 0.245193 L-threonine zwitterion [cytosol] + 0.054939 L-tryptophan zwitterion [cytosol] + 0.13328 L-tyrosine [cytosol] + 5.5e-05 ditrans,polycis-undecaprenyl diphosphate(3-) [cytosol] + 0.081392 UTP(4-) [cytosol] + 0.408993 L-valine zwitterion [cytosol] + 0.000325 zinc(2+) [cytosol] => 79.2 ADP(3-) [cytosol] + 79.2 hydron [cytosol] + 79.1959 hydrogenphosphate [cytosol] + 0.536443 diphosphate(3-) [cytosol] | several | - | - | -
Biomass reaction | 0.000223 (6R)-10-formyltetrahydrofolate(2-) [cytosol] + 2.5e-05 di-mu-sulfido-diiron(2+) [cytosol] + 0.00025 tetra-mu3-sulfido-tetrairon(2+) [cytosol] + 0.5142 L-alanine [cytosol] + 0.000223 (S)-S-adenosyl-L-methionine [cytosol] + 0.2961 L-argininium(1+) [cytosol] + 0.2413 L-asparagine [cytosol] + 0.2413 L-aspartate(1-) [cytosol] + 79.3028 ATP(4-) [cytosol] + 2e-06 biotinate [cytosol] + 0.005048 calcium(2+) [cytosol] + 0.005048 chloride [cytosol] + 0.000168 coenzyme A(4-) [cytosol] + 2.4e-05 cobalt(2+) [cytosol] + 0.0785 CTP(4-) [cytosol] + 0.000687 copper(2+) [cytosol] + 0.09168 L-cysteine zwitterion [cytosol] + 0.03363 dATP(4-) [cytosol] + 0.04933 dCTP(4-) [cytosol] + 0.04933 dGTP(4-) [cytosol] + 0.03363 dTTP(4-) [cytosol] + 0.000223 Flavin adenine dinucleotide oxidized [cytosol] + 0.014083 iron(2+) [cytosol] + 0.2634 L-glutamine [cytosol] + 0.2634 L-glutamate(1-) [cytosol] + 0.6133 glycine [cytosol] + 0.1265 GTP(4-) [cytosol] + 73.846 water [cytosol] + 0.09484 L-histidine zwitterion [cytosol] + 0.2908 L-isoleucine zwitterion [cytosol] + 0.1893 potassium(1+) [cytosol] + 0.02337 (KDO)2-lipid IVA(6-) [extra-organism] + 0.451 L-leucine zwitterion [cytosol] + 0.3435 L-lysinium(1+) [cytosol] + 0.1538 L-methionine [cytosol] + 0.008413 magnesium(2+) [cytosol] + 0.000223 (6R)-5,10-methylenetetrahydrofolate(2-) [cytosol] + 0.00067 manganese(2+) [cytosol] + 7e-06 molybdate [cytosol] + 7e-06 Molybdopterin guanine dinucleotide [cytosol] + 0.000223 menaquinol-8 [cytosol] + 0.01638 Two disacharide linked murein units, pentapeptide crosslinked tetrapeptide (A2pm->D-ala) (middle of chain) [periplasm] + 0.001787 NAD(1-) [cytosol] + 0.000112 NADP(3-) [cytosol] + 0.01262 ammonium [cytosol] + 0.000313 nickel(2+) [cytosol] + 0.03673 1,2-dihexadecanoyl-sn-glycero-3-phosphoethanolamine zwitterion [cytosol] + 0.06821 1,2-dihexadecanoyl-sn-glycero-3-phosphoethanolamine zwitterion [periplasm] + 0.04192 Phosphatidylethanolamine (dihexadec-9enoyl, n-C16:1) [cytosol] + 0.07785 Phosphatidylethanolamine (dihexadec-9enoyl, n-C16:1) [periplasm] + 0.1855 L-phenylalanine zwitterion [cytosol] + 0.000223 ferroheme b(2-) [cytosol] + 0.2213 L-proline [cytosol] + 0.000223 pyridoxal 5'-phosphate(2-) [cytosol] + 0.000223 riboflavin [cytosol] + 0.216 L-serine [cytosol] + 0.000223 siroheme(8-) [cytosol] + 0.004206 sulfate [cytosol] + 0.000223 (6S)-5,6,7,8-tetrahydrofolate(2-) [cytosol] + 0.000223 thiamine(1+) diphosphate(3-) [cytosol] + 0.2539 L-threonine zwitterion [cytosol] + 0.0569 L-tryptophan zwitterion [cytosol] + 0.138 L-tyrosine [cytosol] + 5.5e-05 ditrans,polycis-undecaprenyl diphosphate(3-) [cytosol] + 0.08473 UTP(4-) [cytosol] + 0.4236 L-valine zwitterion [cytosol] + 0.000331 zinc(2+) [cytosol] => 79.2 ADP(3-) [cytosol] + 79.2 hydron [cytosol] + 79.1958 hydrogenphosphate [cytosol] + 0.5584 diphosphate(3-) [cytosol] | several | - | - | - Closed in the default model.
ATP maintenance requirement | ATP(4-) + water => ADP(3-) + hydron + hydrogenphosphate | cytosol | 3.6.1.15, 3.6.1.3, 3.6.1.5 | none (spontaneous) | -